One subsystem of 1610491.6 (emmamglass/ProbioticsAndWomensHealth), a genome-scale metabolic model of Lampropedia cohaerens: 11 reactions and 13 genes.
The model file names no subsystems; reactions are grouped by the subsystem or pathway that their identifiers have in BiGG, VMH, KEGG or MetaCyc, so a group may be only a fragment of its pathway.
The model names genes by KEGG entries, such as ful:C4N20_04100. These are probably homologs, not this organism's own genes.

1. Mannose-1-Phosphate Guanylyltransferase, EC 2.7.7.13
   GTP + D-Mannose1-phosphate → GDP-mannose + PPi  (cytosol)
   Genes: ful:C4N20_04100 or nde:NIDE3388

2. D-Allose-6-Phosphate Aldose-Ketose-Isomerase, EC 5.3.1.-
   D-Allose 6-phosphate ⇌ Allulose 6-phosphate  (cytosol)
   Genes: pcay:FRD00_24375

3. Protein-N(pai)-phosphohistidine:sugar N(pai)-phosphotransferase, EC 2.7.1.69
   D-Fructose + Protein N-pros-phosphohistidine ⇌ D-fructose-1-phosphate + Protein histidine  (cytosol)
   Genes: vrm:44547418_01678

4. D-Fructose 1-phosphate D-glyceraldehyde-3-phosphate-lyase, EC 4.1.2.13
   D-fructose-1-phosphate ⇌ Glycerone-phosphate + D-Glyceraldehyde  (cytosol)
   Genes: psuw:WQ53_07630

5. L-Fuculose-1-Phosphate Lactaldehyde-Lyase, EC 4.1.2.17
   L-Fuculose1-phosphate ⇌ L-Lactaldehyde + Glycerone-phosphate  (cytosol)
   Genes: axn:AX27061_4127

6. Protein-N(pai)-phosphohistidine:sugar N(pai)-phosphotransferase, EC 2.7.1.69
   beta-D-Mannose + Protein N-pros-phosphohistidine ⇌ D-mannose-6-phosphate + Protein histidine  (cytosol)
   Genes: hyl:LPB072_02015 or lzh:D1B17_12095

7. D-Mannose 6-phosphate 1,6-phosphomutase, EC 5.4.2.8
   D-Mannose1-phosphate ⇌ D-mannose-6-phosphate  (cytosol)
   Genes: adn:Alide_2592

8. Protein-N(pai)-phosphohistidine:sugar N(pai)-phosphotransferase, EC 2.7.1.69
   D-Mannitol + Protein N-pros-phosphohistidine ⇌ 1-O-phosphonato-D-mannitol + Protein histidine  (cytosol)
   Genes: dat:HRM2_08670

9. L-Rhamnonate hydro-lyase, EC 4.2.1.90
   L-Rhamnonate → 2-Dehydro-3-deoxy-L-rhamnonate + H2O  (cytosol)
   Genes: ppuu:PputUW4_03424

10. Diphosphate:Beta-D-Fructose-6-Phosphate 1-Phosphotransferase, EC 2.7.1.90
   PPi + 6-O-phosphonato-beta-D-fructofuranose ⇌ Phosphate + H+ + 1,6-di-O-phosphonato-beta-D-fructofuranose  (cytosol)
   Genes: vff:VITFI_CDS2511

11. L-Rhamnofuranose:NAD+ 1-oxidoreductase, EC 1.1.1.173
   L-Rhamnofuranose + NAD ⇌ L-Rhamno-1,4-lactone + NADH + H+  (cytosol)
   Genes: bsb:Bresu_2867

Subsystem: Fructose and mannose metabolism